Peptidoglycan biosynthesis in Paucilactobacillus suebicus DSM 5007 = KCTC 3549
Subsystem of Lactobacillus suebicus DSM 5007 = KCTC 3549 (Tjmoutinho/Lactobacillus), a genome-scale metabolic model of Paucilactobacillus suebicus DSM 5007 = KCTC 3549. It holds 7 reactions and 4 genes.
The model file names no subsystems; reactions are grouped by the subsystem or pathway that their identifiers have in BiGG, VMH, KEGG or MetaCyc, so a group may be only a fragment of its pathway.

- ATP + L-Lysine + UDP-N-acetylmuramoyl-L-alanyl-D-glutamate <-> ADP + Phosphate + H+ + UDP-N-acetylmuramoyl-L-alanyl-D-glutamyl-L-lysine in the cytosol. UDP-N-acetylmuramoyl-L-alanyl-D-glutamate:L-lysine gamma-ligase (ADP-forming) (EC 6.3.2.7), encoded by 1423807_._3_._peg_._1383.
- H2O + Bactoprenyl diphosphate -> Phosphate + 2 H+ + Undecaprenylphosphate in the cytosol. Undecaprenyl-diphosphate phosphohydrolase (EC 3.6.1.27), no gene assigned.
- Undecaprenylphosphate + UDPMurAc(oyl-L-Ala-D-gamma-Glu-L-Lys-D-Ala-D-Ala) <-> UMP + MurAc(oyl-L-Ala-D-gamma-Glu-L-Lys-D-Ala-D-Ala)-diphospho- undecaprenol in the cytosol. UDPMurAc(oyl-L-Ala-D-gamma-Glu-L-Lys-D-Ala-D-Ala):undecaprenyl-phosphate phospho-N-acetylmuramoyl-pentapeptide-transferase (EC 2.7.8.13), encoded by 1423807_._3_._peg_._2379.
- Undecaprenylphosphate + UDP-N-acetylmuramoyl-L-alanyl-D-glutamyl-6-carboxy-L-lysyl-D-alanyl- D-alanine <-> UMP + Undecaprenyl-diphospho-N-acetylmuramoyl-L-alanyl-D-glutamyl-meso-2-6-diaminopimeloyl-D-alanyl-D-alanine in the cytosol. UDP-N-acetylmuramoyl-L-alanyl-gamma-D-glutamyl-meso-2,6-diaminopimeloyl-D-alanyl-D-alanine:undecaprenyl-phosphate phospho-N-acetylmuramoyl-pentapeptide-transferase (EC 2.7.8.13), encoded by 1423807_._3_._peg_._2379.
- UDP-N-acetylglucosamine + Undecaprenyl-diphospho-N-acetylmuramoyl-L-alanyl-D-glutamyl-meso-2-6-diaminopimeloyl-D-alanyl-D-alanine <-> UDP + Undecaprenyl-diphospho-N-acetylmuramoyl--N-acetylglucosamine-L-ala-D-glu-meso-2-6-diaminopimeloyl-D-ala-D-ala in the cytosol. UDP-N-acetyl-D-glucosamine:undecaprenyl-diphospho-N-acetylmuramoyl-L-alanyl-gamma-D-glutamyl-meso-2,6-diaminopimeloyl-D-alanyl-D-alanine 4-beta-N-acetylglucosaminlytransferase (EC 2.4.1.227), encoded by 1423807_._3_._peg_._2377.
- UDP-N-acetylglucosamine + MurAc(oyl-L-Ala-D-gamma-Glu-L-Lys-D-Ala-D-Ala)-diphospho- undecaprenol <-> UDP + Undecaprenyl-diphospho-N-acetylmuramoyl-(N-acetylglucosamine)-L-alanyl-gamma-D-glutamyl-L-lysyl-D-alanyl-D-alanine in the cytosol. UDP-N-acetyl-D-glucosamine:N-acetyl-alpha-D-muramyl(oyl-L-Ala-gamma-D-Glu-L-Lys-D-Ala-D-Ala)-diphosphoundecaprenol 4-beta-N-acetylglucosaminlytransferase (EC 2.4.1.227), encoded by 1423807_._3_._peg_._2377.
- ATP + NH3 + Undecaprenyl-diphospho-N-acetylmuramoyl-(N-acetylglucosamine)-L-alanyl-gamma-D-glutamyl-L-lysyl-D-alanyl-D-alanine -> ADP + Phosphate + H+ + Undecaprenyl-diphospho-N-acetylmuramoyl-(N-acetylglucosamine)-L-alanyl-D-isoglutaminyl-L-lysyl-D-alanyl-D-alanine in the cytosol. Undecaprenyl-diphospho-N-acetylmuramoyl-(N-acetylglucosamine)-L-alanyl-gamma-D-glutamyl-L-lysyl-D-alanyl-D-alanine:ammonia ligase (ADP-forming) (EC 6.3.5.-), encoded by 1423807_._3_._peg_._1375.

Genes: 1423807_._3_._peg_._2377, 1423807_._3_._peg_._2379, 1423807_._3_._peg_._1383, 1423807_._3_._peg_._1375